1150773.3 (emmamglass/PATHGENN): Reactions with no subsystem
Organism: Streptococcus pyogenes JRS4
44 reactions and 73 genes.
Gene identifiers with a prefix, such as spa:M6_Spy1702, appear to be sequence matches in KEGG and can belong to other species.

reaction | equation | compartment | EC | gene rule | PMID
rxn06522_c: Monocarboxylic acid amide amidohydrolase | Monocarboxylic acid amide + H2O <-> Carboxylic acid + NH3 | cytosol | 3.5.1.4 | spa:M6_Spy1702 or spa:M6_Spy0722 or lagg:B0E33_10030 or vei:Veis_0353 | -
rxn03264_c: Atp:L-Selenomethione S-Adenosyltransferase | Selenomethionine + H2O + ATP <-> Se-Adenosylselenomethionine + Phosphate + PPi + H+ | cytosol | 2.5.1.6 | spy:SPy_0538 or spa:M6_Spy1082 | -
rxn04051_c: precorrin-6Y C5,15-methyltransferase (decarboxylating) | Cobalt-precorrin 6B + 2 S-Adenosyl-L-methionine <-> Cobalt-precorrin 8 + 2 S-Adenosyl-homocysteine + CO2 + H+ | cytosol | 2.1.1.132 | mfe:Mefer_0878 or ful:C4N20_15065 or eav:EH197_13965 | -
rxn16221_c: CTP:tRNA cytidylyltransferase | tRNA with a 3' cytidine + CTP <-> tRNA with a 3' CC + PPi + H+ | cytosol | 2.7.7.72 | cni:Calni_0967 or spm:spyM18_0927 or jpo:G7058_11125 | -
rxn16223_c: ATP:tRNA adenylyltransferase | tRNA with a 3' CC + ATP <-> tRNA with a 3' CCA end + PPi + H+ | cytosol | 2.7.7.72 | cni:Calni_0967 or spm:spyM18_0927 or jpo:G7058_11125 | -
rxn03372_c: ATP:adenylylsulfate 3'-phosphotransferase | Adenylylselenate + ATP <-> 3'-Phosphoadenylylselenate + ADP + H+ | cytosol | 2.7.1.25 | bvl:BF3285c1_0489 or fer:FNB15_04195 or rpe:RPE_1761 or gur:Gura_3828 | -
rxn15882_c: ATP:N-acetyl-D-glucosamine 1-phosphotransferase | N-Acetyl-beta-D-glucosamine + ATP <-> 2-acetamido-2-deoxy-1-O-phosphonato-alpha-D-glucopyranose + ADP + H+ | cytosol | 2.7.1.162 | cgrn:4412665_01849 or sgn:SGRA_0649 | -
rxn03282_c: rxn03282 | 5beta-Cholestane-3alpha,7alpha,26-triol + NAD <-> 3alpha,7alpha-Dihydroxy-5beta-cholestan-26-al + NADH + H+ | cytosol | 1.1.1.1 | spa:M6_Spy0832 or std:SPPN_10495 | -
rxn02875_c: N-Acetylmuramoyl-Ala amidohydrolase | N-Acetylmuramoyl-Ala + H2O <-> N-Acetyl-D-muramoate + L-Alanine | cytosol | 3.5.1.28 | aoe:Clos_2439 or ciu:G4D55_17695 or strn:SNAG_0077 or cdj:BFC22_03470 or aur:HMPREF9243_1865 | -
rxn31394_c: Udp Glucose Nad 6 Oxidoreductase | UDP-glucose + H2O + NAD -> UDPglucuronate + NADH + 4 H+ | cytosol | - | spm:spyM18_2237 or sst:SSUST3_0748 or spa:M6_Spy0483 | -
rxn01684_c: Purine-Nucleoside:Phosphate Ribosyltransferase | Purine + Ribose 1-phosphate -> Nebularine + Phosphate | cytosol | 2.4.2.1 | spm:spyM18_0953 or spa:M6_Spy0716 | -
rxn26310_c: Pled | 2 GTP <-> cdiGMP + 2 PPi + 2 H+ | cytosol | 2.7.7.65 | chit:FW415_19480 or mac:MA_2445 or nam:NAMH_1049 or asoc:CB4_03438 or pfac:PFJ30894_00939 | -
rxn06869_c: Udp-Glucose:1,2-Diacyl-3-O-(Alpha-D-Glucopyranosyl)-Sn-Glycerol (1->2) Glucosyltransferase | 1,2-Diacyl-3-O-(alpha-D-glucopyranosyl)-sn-glycerol + UDP-glucose <-> Glcalpha1->2Glcalpha1->3acyl2Gro + UDP | cytosol | 2.4.1.208 | spy:SPy_0515 or abae:CL176_09770 | -
rxn16520_c: UDP-N-acetyl-D-glucosamine:protein-O-beta-N-acetyl-D-glucosaminyl transferase | [Protein]-L-serine + UDP-N-acetylglucosamine <-> [Protein]-3-O-(N-acetyl-D-glucosaminyl)-L-serine + UDP | cytosol | 2.4.1.255 | boh:AKI39_10420 | -
rxn00265_c: Citrate Oxaloacetate-Lyase (Forming Acetate From The Pro-S Carboxymethyl Group Of Citrate) | Citrate <-> Acetate + Oxaloacetate | cytosol | 4.1.3.6 | spa:M6_Spy0895 or spf:SpyM50890 or spy:SPy_1186 | -
rxn33241_c: O3-Acetyl-L-serine acetate-lyase (adding hydrogen sulfide) | H2S2O3 + O-Acetyl-L-serine + trdrd <-> Acetate + H+ + Sulfite + L-Cysteine + trdox | cytosol | 2.5.1.47, 2.5.1.49 | spa:M6_Spy1375 or mbry:B1812_01580 | -
rxn06694_c: Acetate:citrate-(pro-3S)-lyase(thiol-form) ligase (AMP-forming) | Citrate (pro-3S)-lyase (thiol form) + ATP + Acetate <-> Citrate (pro-3S)-lyase (acetyl form) + PPi + AMP + H+ | cytosol | 6.2.1.22 | spf:SpyM50887 | -
rxn31408_c: Hydrogen Sulfide Nadp Oxidoreductase | 3 H2O + NADP + H2S <-> NADPH + 5 H+ + Sulfite | cytosol | - | ble:BleG1_0799 or rpc:RPC_0660 | -
rxn06648_c: 2'-Deoxyribonucleoside Triphosphate:Oxydized-Thioredoxin 2'-Oxidoreductase | 2'-Deoxyribonucleoside triphosphate + H2O + trdox <-> Ribonucleoside triphosphate + trdrd | cytosol | 1.17.4.2 | cace:CACET_c36640 | -
rxn10008_c: Lumped reaction for synthesis of pime | 2 H2O + Pyruvate + Oxaloacetate + H+ -> Pimelate + 3 O2 | cytosol | - | - | -
rxn34789_c: glutathione-disulfide reductase | NADH + H+ + Oxidized glutathione <-> NAD + 2 GSH | cytosol | 1.8.1.7 | spa:M6_Spy0644 | -
rxn15833_c: 2-dehydro-L-idonate:NADP+ 5-oxidoreductase | 2-Dehydro-D-galactonate + NADP <-> 2,5-diketo-D-gluconate + NADPH + H+ | cytosol | 1.1.1.274 | shy:SHJG_0670 | -
rxn31437_c: Nicotinate Nucleotide Pyrophosphate Phosphoribosyltransferase Carboxylating | 3 Quinolinate + H+ + 5 PRPP -> 13 CO + 6 PPi + 3 Nicotinate ribonucleotide | cytosol | - | spz:M5005_Spy0170 | -
rxn32810_c: 3'(2'),5'-BISPHOSPHATE-NUCLEOTIDASE-RXN | Adenosine 3-5-bisphosphate + H2O -> Phosphate + AMP | cytosol | 3.1.3.7 | kst:KSMBR1_2007 or dal:Dalk_2742 or spm:spyM18_0787 or roc:HF520_08895 | -
rxn32425_c: Cyanoglycoside glucohydrolase | Cyanoglycoside + H2O <-> Cyanohydrin + D-Glucose | cytosol | 3.2.1.21 | noa:BKM31_32915 or spa:M6_Spy1331 | -
rxn29965_c: B-Galactosidase | Galactose + D-Glucose -> LACT + H2O | cytosol | 3.2.1.108, 3.2.1.23 | spa:M6_Spy1322 | -
rxn38078_c: Dihydrolipoamide Dehydrogenase | NAD + Dihydrolipoamide <-> Lipoamide + NADH + H+ | cytosol | 1.8.1.4 | spa:M6_Spy0779 | -
rxn38276_c: PYRUVATEDECARB-RXN | Pyruvate + H+ + Lipoamide -> CO2 + S-Acetyldihydrolipoamide | cytosol | 1.2.4.1 | spz:M5005_Spy0752 or spm:spyM18_1009 | -
rxn30541_c: 3-Methyl-2-Oxobutanoate:Lipoamide Oxidoreductase(Decarboxylating And Acceptor-2-Methylpropanoylating) | H+ + 3-Methyl-2-oxobutanoate + Lipoamide -> S-(2-Methylpropionyl)-dihydrolipoamide + CO2 | cytosol | 1.2.4.4 | phm:PSMK_10410 | -
rxn31250_c: 2-oxoisovalerate dehydrogenase, putative / 3-methyl-2-oxobutanoate dehydrogenase, putative / branched-chain alpha-keto acid dehydrogenase E1 alpha subunit, putative | 2-Oxo-3-methylvalerate + H+ + Lipoamide <-> S-(2-Methylbutanoyl)-dihydrolipoamide + CO2 | cytosol | 1.2.4.4 | phm:PSMK_10410 | -
rxn11663_c: 4-(phosphonooxy)threonine:NAD oxidoreductase | NAD + 4-(Phosphonooxy)-threonine -> NADH + CO2 + 3-Amino-2-oxopropyl phosphate | cytosol | 1.1.1.262 | rhj:HZY79_12550 | -
rxn15078_c: 6-Phospho-Beta-D-Glucosyl-(1->4)-D-Glucose 6-Phosphoglucohydrolase | cellobiose 6-phoshate + H2O <-> beta-D-Glucose + beta-D-Glucose 6-phosphate | cytosol | 3.2.1.86 | spj:MGAS2096_Spy1086 or spa:M6_Spy0500 | -
rxn34191_c: Acylphosphatase | H2O + 1,3-Bisphospho-D-glycerate -> Phosphate + H+ + 3-Phosphoglycerate | cytosol | 3.6.1.7 | spm:spyM18_0405 | -
rxn06485_c: tRNA-guanine:queuine tRNA-ribosyltransferase | Base Q + tRNA guanine <-> tRNA queuine + Guanine | cytosol | 2.4.2.29 | psf:PSE_3210 or spa:M6_Spy0210 | -
rxn14132_c: [enzyme]-S-sulfanylcysteine:tRNA-uridine sulfurtransferase(ATP-hydrolysing) | tRNA uridine + C15812 + ATP <-> tRNA containing s2U + C15811 + PPi + AMP | cytosol | 2.8.1.4 | spf:SpyM51812 | -
rxn06817_c: (5-L-Glutamyl)-Peptide:Se-Methylselenocysteine 5-Glutamyltransferase | Se-Methylselenocysteine + (5-L-Glutamyl)-peptide <-> 5-L-Glutamyl-Se-methylselenocysteine + Peptide | cytosol | 2.3.2.2 | hpaz:K756_11830 | -
rxn31675_c: gamma-glutamyltranspeptidase family protein | Leukotriene C4 + H2O <-> LTD4 + 2-Aminoglutaric acid | cytosol | 2.3.2.2 | hpaz:K756_11830 | -
rxn31443_c: Gamma Glutamyl Beta Aminopropiononitrile Amidohydrolase | 2-Aminoglutaric acid + H+ + L-3-Cyanoalanine -> gamma-Glutamyl-3-aminopropiononitrile + H2O + CO2 | cytosol | - | hpaz:K756_11830 | -
rxn33497_c: Fructokinase | ATP + D-Fructose <-> ADP + H+ + D-fructose-6-phosphate | cytosol | 2.7.1.1, 2.7.1.4 | spa:M6_Spy1529 | -
biomass_GmPos: Biomass Reaction | 0.4 Protein biosynthesis + 0.15 RNA transcription + 0.05 DNA replication + 0.05 Lipid + 0.2 Cell Wall polymer + 0.2 Cofactor Pool + 20 H2O + 20 ATP -> Biomass + 20 ADP + 20 Phosphate | cytosol | - | - | -
rxn46745_c | 4 H2O + 2 O2 + 4 Mn2+ -> 4 Manganese(IV) oxide + 8 H+ | cytosol | 1.16.3.3 | - | -
rxn06418_c: Hydrogen selenide:NADP+ oxidoreductase | 3 H2O + 3 NADPH + Selenide -> 3 NADP + 10 H+ + Selenite | cytosol | 1.8.1.2 | - | -
rxn34705_c: Acetyl-Coa Carboxylase (Biotin-Dependent) | Carboxybiotin-carboxyl-carrier protein + Acetyl-CoA <-> Malonyl-CoA + Holo-[carboxylase] | cytosol | 6.4.1.2 | spa:M6_Spy1478 or spm:spyM18_1816 | -
rxn34708_c: biotin carboxylase | ATP + H2CO3 + Holo-[carboxylase] <-> ADP + Phosphate + H+ + Carboxybiotin-carboxyl-carrier protein | cytosol | 6.3.4.14 | spm:spyM18_1817 | -